Path2Models BMID000000142674: Aminoacyl-tRNA biosynthesis
Organism: Acinetobacter baumannii TYTH-1
21 reactions and 25 genes.
The model assigns no subsystems; reactions are grouped by the KEGG pathway of their KEGG reaction, so a group may be only a fragment of its pathway. Arrows are two-way because the pipeline did not curate directions.

1. L-Cysteine:tRNA(Cys) ligase (AMP-forming), EC 6.1.1.16
   H(+) + ATP + L-cysteine zwitterion + tRNA(Cys) <=> diphosphate(3-) + AMP + L-cysteinyl-tRNA(Cys)  (intracellular)
   Genes: M3Q_1602
   KEGG R03650

2. L-glutamate:tRNA(Glu) ligase (AMP-forming), EC 6.1.1.17, 6.1.1.24
   ATP + L-glutamate + tRNA(Glu) <=> diphosphate(3-) + AMP + L-glutamyl-tRNA(Glu)  (intracellular)
   Genes: M3Q_3635
   KEGG R05578

3. Glu-tRNA(Gln):L-glutamine amido-ligase(ADP-forming), EC 6.3.5.7
   H2O + ATP + L-glutamine zwitterion + L-glutamyl-tRNA(Glu) <=> 2 H(+) + ADP + L-glutamate + Gln-tRNA(Gln) + phosphate  (intracellular)
   Genes: M3Q_3263 or M3Q_3264 or M3Q_3265
   KEGG R03905

4. L-Glutamine:tRNA(Gln) ligase (AMP-forming), EC 6.1.1.18
   H(+) + diphosphate(3-) + AMP + Gln-tRNA(Gln) <=> ATP + L-glutamine zwitterion + tRNA(Gln)  (intracellular)
   Genes: M3Q_2555
   KEGG R03652

5. Asp-tRNA(Asn):L-glutamine amido-ligase (ADP-forming), EC 6.3.5.6
   H2O + ATP + L-glutamine zwitterion + L-aspartyl-tRNA(Asn) <=> 2 H(+) + ADP + L-glutamate + Asn-tRNA(Asn) + phosphate  (intracellular)
   Genes: M3Q_3263 or M3Q_3264 or M3Q_3265
   KEGG R04212

6. L-Isoleucine:tRNA(Ile) ligase (AMP-forming), EC 6.1.1.5
   H(+) + diphosphate(3-) + AMP + L-isoleucyl-tRNA(Ile) <=> L-isoleucine zwitterion + ATP + tRNA(Ile)  (intracellular)
   Genes: M3Q_252
   KEGG R03656

7. L-Histidine:tRNA(His) ligase (AMP-forming), EC 6.1.1.21
   H(+) + diphosphate(3-) + AMP + L-histidyl-tRNA(His) <=> L-histidine zwitterion + ATP + tRNA(His)  (intracellular)
   Genes: M3Q_757
   KEGG R03655

8. L-Phenylalanine:tRNA(Ala) ligase (AMP-forming), EC 6.1.1.20
   H(+) + diphosphate(3-) + AMP + L-phenylalanyl-tRNA(Phe) <=> ATP + tRNA(Phe) + L-phenylalanine  (intracellular)
   Genes: M3Q_849 or M3Q_850
   KEGG R03660

9. glycine:tRNA(Gly) ligase (AMP-forming), EC 6.1.1.14
   H(+) + diphosphate(3-) + AMP + glycyl-tRNA(Gly) <=> glycine + ATP + tRNA(Gly)  (intracellular)
   Genes: M3Q_3549 or M3Q_3550
   KEGG R03654

10. L-Aspartate:tRNA(Asp) ligase (AMP-forming), EC 6.1.1.12, 6.1.1.23
   ATP + L-aspartate(1-) + tRNA(Asp) <=> diphosphate(3-) + AMP + L-aspartyl-tRNA(Asn)  (intracellular)
   Genes: M3Q_3381
   KEGG R05577

11. L-Serine:tRNA(Ser) ligase (AMP-forming), EC 6.1.1.11
   H(+) + diphosphate(3-) + AMP + L-seryl-tRNA(Ser) <=> ATP + L-serine + tRNA(Ser)  (intracellular)
   Genes: M3Q_3209
   KEGG R03662

12. L-serine:tRNASec ligase (AMP-forming), EC 6.1.1.11
   H(+) + ATP + L-serine + tRNA(Sec) <=> diphosphate(3-) + AMP + L-seryl-tRNA(Sec)  (intracellular)
   Genes: M3Q_3209
   KEGG R08218

13. L-Methionine:tRNAMet ligase (AMP-forming), EC 6.1.1.10
   H(+) + diphosphate(3-) + AMP + Met-tRNA(Met) <=> ATP + L-methionine zwitterion + tRNA(Met)  (intracellular)
   Genes: M3Q_983
   KEGG R03659

14. L-Valine:tRNAVal ligase (AMP-forming), EC 6.1.1.9
   H(+) + diphosphate(3-) + AMP + L-valyl-tRNA(Val) <=> L-valine zwitterion + ATP + tRNA(Val)  (intracellular)
   Genes: M3Q_3225
   KEGG R03665

15. L-Alanine:tRNA(Ala) ligase (AMP-forming), EC 6.1.1.7
   H(+) + diphosphate(3-) + AMP + Ala-tRNA(Ala) <=> ATP + L-alanine zwitterion + tRNA(Ala)  (intracellular)
   Genes: M3Q_1531
   KEGG R03038

16. L-Lysine:tRNALys ligase (AMP-forming), EC 6.1.1.6
   H(+) + ATP + L-lysinium(1+) + MNXM95609 <=> diphosphate(3-) + AMP + L-lysyl-tRNA(Lys)  (intracellular)
   Genes: M3Q_1296 or M3Q_3113
   KEGG R03658

17. L-Leucine:tRNA(Leu) ligase (AMP-forming), EC 6.1.1.4
   H(+) + diphosphate(3-) + AMP + Leu-tRNA(Leu) <=> L-leucine zwitterion + ATP + tRNA(Leu)  (intracellular)
   Genes: M3Q_793
   KEGG R03657

18. L-Threonine:tRNA(Thr) ligase (AMP-forming), EC 6.1.1.3
   H(+) + diphosphate(3-) + AMP + L-threonyl-tRNA(Thr) <=> L-threonine zwitterion + ATP + tRNA(Thr)  (intracellular)
   Genes: M3Q_839
   KEGG R03663

19. L-Tryptophan -tRNA(Trp) ligase (AMP-forming), EC 6.1.1.2
   H(+) + diphosphate(3-) + AMP + L-tryptophyl-tRNA(Trp) <=> ATP + tRNA(Trp) + L-tryptophan zwitterion  (intracellular)
   Genes: M3Q_3183 or M3Q_3310
   KEGG R03664

20. L-Tyrosine:tRNA(Tyr) ligase (AMP-forming), EC 6.1.1.1
   H(+) + diphosphate(3-) + AMP + L-tyrosyl-tRNA(Tyr) <=> ATP + L-tyrosine zwitterion + tRNA(Tyr)  (intracellular)
   Genes: M3Q_247
   KEGG R02918

21. L-proline:tRNA(Pro) ligase (AMP-forming), EC 6.1.1.15
   H(+) + diphosphate(3-) + AMP + L-prolyl-tRNA(Pro) <=> L-proline + ATP + tRNA(Pro)  (intracellular)
   Genes: M3Q_3296
   KEGG R03661

Genes: M3Q_3635, M3Q_252, M3Q_757, M3Q_849, M3Q_850, M3Q_2555, M3Q_1602, M3Q_3549, M3Q_3550, M3Q_3381, M3Q_3209, M3Q_983, M3Q_3225, M3Q_1531, M3Q_1296, M3Q_3113, M3Q_793, M3Q_839, M3Q_3183, M3Q_3310, M3Q_247, M3Q_3296, M3Q_3263, M3Q_3264, M3Q_3265